bin19.mdl (vicru93/Community-scale-metabolic-modelling-in-AD): Pentose and glucuronate interconversions
Organism: an organism or community that the file does not name
12 reactions and 17 genes.
The model file names no subsystems; reactions are grouped by the subsystem or pathway that their identifiers have in BiGG, VMH, KEGG or MetaCyc, so a group may be only a fragment of its pathway.

reaction | equation | compartment | EC | gene rule | PMID
UDP-glucose:NAD+ 6-oxidoreductase | H2O + 2 NAD + UDP-glucose <=> 2 NADH + 3 H+ + UDPglucuronate | cytosol | 1.1.1.22 | bin19.fa_assembly.RAST.CDS.1280 and bin19.fa_assembly.RAST.CDS.1280_mRNA | -
ATP:D-ribulose 5-phosphotransferase | ATP + D-Ribulose => ADP + H+ + D-Ribulose5-phosphate | cytosol | 2.7.1.16, 2.7.1.47 | bin19.fa_assembly.RAST.CDS.759 and bin19.fa_assembly.RAST.CDS.759_mRNA | -
L-Arabinose aldose-ketose-isomerase | L-Arabinose <=> L-Ribulose | cytosol | 5.3.1.4 | bin19.fa_assembly.RAST.CDS.758 and bin19.fa_assembly.RAST.CDS.758_mRNA | -
ATP:L-ribulose 5-phosphotransferase | ATP + L-Ribulose => ADP + H+ + L-ribulose-5-phosphate | cytosol | 2.7.1.16 | bin19.fa_assembly.RAST.CDS.759 and bin19.fa_assembly.RAST.CDS.759_mRNA | -
L-ribulose-5-phosphate 4-epimerase | L-ribulose-5-phosphate <=> D-Xylulose5-phosphate | cytosol | 5.1.3.4 | bin19.fa_assembly.RAST.CDS.752 and bin19.fa_assembly.RAST.CDS.752_mRNA | -
D-xylose aldose-ketose-isomerase | Xylose <=> D-Lyxulose | cytosol | 5.3.1.5 | bin19.fa_assembly.RAST.CDS.1914 | -
ATP:D-xylulose 5-phosphotransferase | ATP + D-Lyxulose => ADP + H+ + D-Xylulose5-phosphate | cytosol | 2.7.1.17 | bin19.fa_assembly.RAST.CDS.1913 and bin19.fa_assembly.RAST.CDS.1913_mRNA | -
D-Galacturonate aldose-ketose-isomerase | D-Galacturonate <=> D-Tagaturonate | cytosol | 5.3.1.12 | bin19.fa_assembly.RAST.CDS.465 and bin19.fa_assembly.RAST.CDS.465_mRNA | -
D-Galacturonate aldose-ketose-isomerase | galacturonate <=> D-Tagaturonate | cytosol | 5.3.1.12 | bin19.fa_assembly.RAST.CDS.465 and bin19.fa_assembly.RAST.CDS.465_mRNA | -
D-Mannonate:NAD+ 5-oxidoreductase | NAD + D-Mannonate <=> NADH + H+ + D-Fructuronate | cytosol | 1.1.1.57 | bin19.fa_assembly.RAST.CDS.1908 and bin19.fa_assembly.RAST.CDS.1908_mRNA | -
D-glucuronate aldose-ketose-isomerase | Glucuronate <=> D-Fructuronate | cytosol | 5.3.1.12 | bin19.fa_assembly.RAST.CDS.465 and bin19.fa_assembly.RAST.CDS.465_mRNA | -
D-mannonate hydro-lyase | D-Mannonate => H2O + 2-keto-3-deoxygluconate | cytosol | 4.2.1.8 | bin19.fa_assembly.RAST.CDS.1909 and bin19.fa_assembly.RAST.CDS.1909_mRNA | -

Genes: bin19.fa_assembly.RAST.CDS.1280, bin19.fa_assembly.RAST.CDS.1280_mRNA, bin19.fa_assembly.RAST.CDS.1913, bin19.fa_assembly.RAST.CDS.1913_mRNA, bin19.fa_assembly.RAST.CDS.752, bin19.fa_assembly.RAST.CDS.752_mRNA, bin19.fa_assembly.RAST.CDS.759, bin19.fa_assembly.RAST.CDS.759_mRNA, bin19.fa_assembly.RAST.CDS.758, bin19.fa_assembly.RAST.CDS.758_mRNA, bin19.fa_assembly.RAST.CDS.1914, bin19.fa_assembly.RAST.CDS.465, bin19.fa_assembly.RAST.CDS.465_mRNA, bin19.fa_assembly.RAST.CDS.1908, bin19.fa_assembly.RAST.CDS.1908_mRNA, bin19.fa_assembly.RAST.CDS.1909, bin19.fa_assembly.RAST.CDS.1909_mRNA